AGORA2 Escherichia coli MS 146 1: Phenylalanine metabolism
Organism: Escherichia coli MS 146 1
34 reactions and 41 genes.

1. 3-hydroxycinnamate hydroxylase, EC 1.14.13.-
   3-hydroxycinnamic acid + H+ + NADH + O2 => 2,3-dihydroxicinnamic acid + H2O + NAD+  (cytosol)
   Genes: HMPREF9543_RS11720
   MetaNetX MNXR156

2. 2,3-dihydroxycinnamate 1,2-dioxygenase, EC 1.13.11.16
   2,3-dihydroxicinnamic acid + O2 => H+ + 2-hydroxy-6-ketononatrienedioate  (cytosol)
   Genes: HMPREF9543_RS11715
   MetaNetX MNXR1547

3. 2-hydroxy-6-ketononotrienedioate hydrolase, EC 3.7.1.14
   H2O + 2-hydroxy-6-ketononatrienedioate => Fumarate + H+ + 2-Oxopent-4-enoate  (cytosol)
   Genes: HMPREF9543_RS11710
   MetaNetX MNXR79300

4. 2-oxopent-4-enoate hydratase, EC 4.2.1.80
   H2O + 2-Oxopent-4-enoate => 4-Hydroxy-2-oxopentanoate  (cytosol)
   Genes: WP_000160710.1 or HMPREF9543_RS11705
   MetaNetX MNXR69594

5. 4-hydroxy-2-oxopentanoate aldolase, EC 4.1.3.39
   4-Hydroxy-2-oxopentanoate => Acetaldehyde + Pyruvate  (cytosol)
   Genes: (WP_001013499.1 or HMPREF9543_RS11695) or (WP_001013499.1 or HMPREF9543_RS11695)
   MetaNetX MNXR2997

6. 3-(3-hydroxy-phenyl)propionate hydroxylase, EC 1.14.13.-
   3-(3-hydroxy-phenyl)propionate + H+ + NADH + O2 => 3-(2,3-Dihydroxyphenyl)propanoate + H2O + NAD+  (cytosol)
   Genes: HMPREF9543_RS11720
   MetaNetX MNXR162

7. 2,3-dihydroxypheylpropionate 1,2-dioxygenase, EC 1.13.11.16
   3-(2,3-Dihydroxyphenyl)propanoate + O2 => H+ + 2-Hydroxy-6-oxonona-2,4-diene-1,9-dioate  (cytosol)
   Genes: HMPREF9543_RS11715
   MetaNetX MNXR75896

8. 2-hydroxy-6-ketonona-2,4-dienedioic acid hydrolase, EC 3.7.1.-
   H2O + 2-Hydroxy-6-oxonona-2,4-diene-1,9-dioate => H+ + 2-Oxopent-4-enoate + Succinate  (cytosol)
   Genes: HMPREF9543_RS11710
   MetaNetX MNXR71753

9. Cinnamate dioxygenase, EC 1.14.12.19, 1.14.12.-
   trans-Cinnamate + H+ + NADH + O2 => cis-3-(3-carboxyethenyl)-3,5-cyclohexadiene-1,2-diol + NAD+  (cytosol)
   Genes: HMPREF9543_RS01190 or HMPREF9543_RS01185
   MetaNetX MNXR1169

10. 2,3-dihydroxycinnamate dehydrogenase, EC 1.3.1.87
   cis-3-(3-carboxyethenyl)-3,5-cyclohexadiene-1,2-diol + NAD+ => 2,3-dihydroxicinnamic acid + H+ + NADH  (cytosol)
   Genes: HMPREF9543_RS01175
   MetaNetX MNXR1546

11. 3-deoxy-D-arabino-heptulosonate 7-phosphate synthetase, EC 4.1.2.15
   D-Erythrose 4-phosphate + H2O + Phosphoenolpyruvate => 2-Dehydro-3-deoxy-D-arabino-heptonate 7-phosphate + phosphate  (cytosol)
   Genes: (HMPREF9543_RS09815 or HMPREF9543_RS18765 or HMPREF9543_RS02800) and unknown genes
   MetaNetX MNXR1486

12. 3-dehydroquinate synthase, EC 4.2.3.4
   2-Dehydro-3-deoxy-D-arabino-heptonate 7-phosphate => 3-Dehydroquinate + phosphate  (cytosol)
   Genes: HMPREF9543_RS11300 or WP_000439848.1
   MetaNetX MNXR1594

13. 3-dehydroquinate dehydratase, irreversible, EC 4.2.1.10
   3-Dehydroquinate => 3-Dehydroshikimate + H2O  (cytosol)
   Genes: HMPREF9543_RS02865 or HMPREF9543_RS01390 or WP_000082700.1
   MetaNetX MNXR55233

14. shikimate dehydrogenase, EC 1.1.1.25
   3-Dehydroshikimate + H+ + NADPH <=> NADP+ + Shikimate  (cytosol)
   Genes: HMPREF9543_RS19340 or HMPREF9543_RS02870 or WP_000451243.1 or WP_000383469.1
   MetaNetX MNXR55917

15. shikimate:NAD+ 3-oxidoreductase
   NAD+ + Shikimate <=> 3-Dehydroshikimate + H+ + NADH  (cytosol)
   Genes: WP_000383469.1

16. shikimate kinase, EC 2.7.1.71
   ATP + Shikimate => ADP + H+ + Shikimate 5-phosphate  (cytosol)
   Genes: 749540.3.2328_1.peg
   MetaNetX MNXR4842

17. 3-phosphoshikimate 1-carboxyvinyltransferase, EC 2.5.1.19
   Phosphoenolpyruvate + Shikimate 5-phosphate <=> 5-O-(1-Carboxyvinyl)-3-phosphoshikimate + phosphate  (cytosol)
   Genes: 749540.3.97_6.peg
   MetaNetX MNXR4464

18. chorismate synthase, EC 4.2.3.5
   5-O-(1-Carboxyvinyl)-3-phosphoshikimate => chorismate + phosphate  (cytosol)
   Genes: 749540.3.3909_9.peg
   MetaNetX MNXR1160

19. chorismate mutase, EC 5.4.99.5
   chorismate => Prephenate  (cytosol)
   Genes: 749540.3.3778_10.peg or 749540.3.674_10_13.peg or 749540.3.675_10_23.peg
   MetaNetX MNXR1159

20. L-arogenate aminotransferase
   L-Arogenate + 2-Oxoglutarate <=> L-glutamate + Prephenate  (cytosol)
   Genes: HMPREF9543_RS15705 or WP_001301395.1

21. Phenylalanine Transaminase, EC 2.6.1.1, 2.6.1.42, 2.6.1.5, 2.6.1.57, 2.6.1.58, 2.6.1.9
   2-Oxoglutarate + L-phenylalanine <=> L-glutamate + keto-phenylpyruvate  (cytosol)
   Genes: 749540.3.119_21.peg or 749540.3.1609_16.peg or 749540.3.1927_21.peg or 749540.3.4763_20.peg
   Rhea 25155; KEGG R00694; MetaNetX MNXR102631

22. Phenylpyruvate:Oxygen Oxidoreductase (Hydroxylating, Decarboxylating), EC 1.13.11.27
   O2 + keto-phenylpyruvate => 2-Hydroxyphenylacetate + CO2  (cytosol)
   Genes: HMPREF9543_RS07795 or HMPREF9543_RS07795
   Rhea 31110; KEGG R01372; MetaNetX MNXR103126

23. L-arogenate:2-oxoglutarate aminotransferase, EC 2.6.1.57
   L-Arogenate + Oxaloacetate <=> L-aspartate + Prephenate  (cytosol)
   Genes: 749540.3.119_21.peg or 749540.3.1609_16.peg or 749540.3.1927_21.peg or 749540.3.4763_20.peg
   MetaNetX MNXR8691

24. prephenate dehydratase, EC 4.2.1.51
   H+ + Prephenate => CO2 + H2O + keto-phenylpyruvate  (cytosol)
   Genes: 749540.3.674_10_13.peg
   MetaNetX MNXR4404

25. L-quinate:NADP+ 3-oxidoreductase
   NADP+ + Quinate <=> 3-Dehydroquinate + H+ + NADPH  (cytosol)
   Genes: WP_000383469.1

26. Quinate:NAD+ 5-oxidoreductase
   NAD+ + Quinate <=> 3-Dehydroquinate + H+ + NADH  (cytosol)
   Genes: WP_000383469.1

27. Melilotate 3-monooxygenase, EC 1.14.13.4
   H+ + Melilotate + NADH + O2 => 3-(2,3-Dihydroxyphenyl)propanoate + H2O + NAD+  (cytosol)
   Genes: HMPREF9543_RS11720
   MetaNetX MNXR7422

28. L-Phenylalanine Carboxy-Lyase, EC 4.1.1.28, 4.1.1.53
   H+ + L-phenylalanine => CO2 + 2-phenylethanamine  (cytosol)
   Genes: WP_001005586.1 or HMPREF9543_RS14125
   Rhea 19720; KEGG R00699; MetaNetX MNXR102650

29. Phenylpropanoate Dioxygenase, EC 1.14.12.19
   H+ + NADH + O2 + Phenylpropanoate => cis-3-(3-carboxyethyl)-3,5-cyclohexadiene-1,2-diol + NAD+  (cytosol)
   Genes: HMPREF9543_RS01190 or HMPREF9543_RS01185 or (HMPREF9543_RS01170 and HMPREF9543_RS01180)
   MetaNetX MNXR4410

30. 2,3-dihydroxyphenylpropionate dehydrogenase, EC 1.3.1.87
   cis-3-(3-carboxyethyl)-3,5-cyclohexadiene-1,2-diol + NAD+ => 3-(2,3-Dihydroxyphenyl)propanoate + H+ + NADH  (cytosol)
   Genes: HMPREF9543_RS01175
   MetaNetX MNXR1582

31. Phenylacetaldehyde:NAD+ Oxidoreductase Phenylalanine Metabolism Styrene Degradation, EC 1.2.1.5
   H2O + NAD+ + phenylacetaldehyde => 2 H+ + NADH + phenylacetate  (cytosol)
   Genes: HMPREF9543_RS05910
   MetaNetX MNXR652

32. Phenylacetate Coenzyme A Ligase, EC 6.2.1.30
   ATP + CoA + phenylacetate => AMP + phenylacetyl-CoA(4-) + Diphosphate  (cytosol)
   Genes: HMPREF9543_RS05975
   Rhea 20959; KEGG R02539; MetaNetX MNXR102315

33. predicted multicomponent oxygenase/reductase subunit for phenylacetic acid degradation, EC 1.14.13.149
   H2O + O2 + phenylacetyl-CoA(4-) => cis-dihydrodiol derivative of phenylacetyl-CoA  (cytosol)

34. Beta-ketoadipyl-CoA thiolase, EC 2.3.1.16
   CoA + cis-dihydrodiol derivative of phenylacetyl-CoA + H2O => Acetyl-CoA + 3-hydroxyadipyl-CoA  (cytosol)

Genes: HMPREF9543_RS11720, 749540.3.3778_10.peg, 749540.3.674_10_13.peg, 749540.3.675_10_23.peg, 749540.3.3909_9.peg, HMPREF9543_RS01190, HMPREF9543_RS01185, HMPREF9543_RS09815, HMPREF9543_RS18765, HMPREF9543_RS02800, HMPREF9543_RS01175, HMPREF9543_RS11715, HMPREF9543_RS11300, WP_000439848.1, HMPREF9543_RS02865, HMPREF9543_RS01390, WP_000082700.1, HMPREF9543_RS11710, WP_001013499.1, HMPREF9543_RS11695, HMPREF9543_RS15705, WP_001301395.1, 749540.3.119_21.peg, 749540.3.1609_16.peg, 749540.3.1927_21.peg, 749540.3.4763_20.peg, WP_000160710.1, HMPREF9543_RS11705, HMPREF9543_RS05975, WP_001005586.1, HMPREF9543_RS14125, HMPREF9543_RS07795, HMPREF9543_RS01170, HMPREF9543_RS01180, 749540.3.97_6.peg, WP_000383469.1, HMPREF9543_RS19340, HMPREF9543_RS02870, WP_000451243.1, 749540.3.2328_1.peg, HMPREF9543_RS05910